Organism: Homo sapiens
Category: Metabolic

Description:
A triglyceride (TG, triacylglycerol, TAG, or triacylglyceride) is an ester derived from glycerol and three fatty acids. Triglycerides are the main constituents of body fat in humans and other animals, as well as vegetable fat. They are also present in the blood to enable the bidirectional transference of adipose fat and blood glucose from the liver, and are a major component of human skin oils. (Wikipedia) De novo biosynthesis of triglycerides is also known as the phosphatidic acid pathway, and it is mainly associated with the liver and adipose tissue. All membrane-localized enzymes are coloured dark green in the image. First, dihydroxyacetone phosphate (or glycerone phosphate) from glycolysis is used by the cytosolic enzyme glycerol-3-phosphate dehydrogenase [NAD(+)] to synthesize sn-glycerol 3-phosphate. Second, the mitochondrial outer membrane enzyme glycerol-3-phosphate acyltransferase esterifies an acyl-group to the sn-1 position of sn-glycerol 3-phosphate to form 1-acyl-sn-glycerol 3-phosphate (lysophosphatidic acid or LPA). The next three steps are localized to the endoplasmic reticulum membrane. The enzyme 1-acyl-sn-glycerol-3-phosphate acyltransferase converts LPA into phosphatidic acid (1,2-diacyl-sn-glycerol 3-phosphate) by esterifying an acyl-group to the sn-2 position of the glycerol backbone. Next, magnesium-dependent phosphatidate phosphatase catalyzes the conversion of phosphatidic acid into diacylglycerol. Last, the enzyme diacylglycerol O-acyltransferase synthesizes triacylglycerol from diacylglycerol and a fatty acyl-CoA.

Proteins:
Glycerol-3-phosphate acyltransferase 1, mitochondrial (GPAM, Q9HCL2); Glycerol-3-phosphate dehydrogenase [NAD(+)], cytoplasmic (GPD1, P21695); 1-acyl-sn-glycerol-3-phosphate acyltransferase alpha (AGPAT1, Q99943); Diacylglycerol O-acyltransferase 1 (DGAT1, O75907); Phosphatidate phosphatase LPIN1 (LPIN1, Q14693)

Metabolites:
Anteisopentacosanoyl-CoA; Coenzyme A; DG(a-25:0/15:0/0:0); Dihydroxyacetone phosphate; Glycerol 3-phosphate; Hydrogen Ion; LPA(a-25:0/0:0); NAD; NADH; PA(a-25:0/15:0); Pentadecanoyl-CoA; Phosphate; TG(a-25:0/15:0/14:0); Tetradecanoyl-CoA; Water

Reactions and transport:
1. NADH + Dihydroxyacetone phosphate + Hydrogen Ion => NAD + Glycerol 3-phosphate; enzyme: Glycerol-3-phosphate dehydrogenase [NAD(+)], cytoplasmic (GPD1)
2. Anteisopentacosanoyl-CoA + Glycerol 3-phosphate => Coenzyme A + LPA(a-25:0/0:0); enzyme: Glycerol-3-phosphate acyltransferase 1, mitochondrial (GPAM)
3. LPA(a-25:0/0:0) + Pentadecanoyl-CoA => Coenzyme A + PA(a-25:0/15:0); enzyme: 1-acyl-sn-glycerol-3-phosphate acyltransferase alpha (AGPAT1)
4. PA(a-25:0/15:0) + Water => DG(a-25:0/15:0/0:0) + Phosphate; enzyme: Phosphatidate phosphatase LPIN1 (LPIN1)
5. DG(a-25:0/15:0/0:0) + Tetradecanoyl-CoA => Coenzyme A + TG(a-25:0/15:0/14:0); enzyme: Diacylglycerol O-acyltransferase 1 (DGAT1)

Linked pathways:
Glycolysis via Dihydroxyacetone phosphate

References:
PMID 18238778, PMID 21873652, PMID 16214399, PMID 8944226, PMID 24549054, PMID 7772607, PMID 14702039, PMID 17974005

Pathway: De Novo Triacylglycerol Biosynthesis TG(a-25:0/15:0/14:0) (SMP0038854, PW039758)